Glyoxylate and dicarboxylate metabolism in Carboxydothermus hydrogenoformans
Subsystem of 129958.0 (lanl/friendlyNets), a genome-scale metabolic model of Carboxydothermus hydrogenoformans. It holds 4 reactions and 12 genes.
The model file names no subsystems; reactions are grouped by the subsystem or pathway that their identifiers have in BiGG, VMH, KEGG or MetaCyc, so a group may be only a fragment of its pathway.

- (R)-3-Hydroxybutanoyl-CoA <-> Crotonyl-CoA + H2O in the cytosol. (3R)-3-Hydroxybutanoyl-CoA hydro-lyase (EC 4.2.1.55), encoded by ABB15921.1 or ABB14662.1.
- Tartrate -> H2O + Oxaloacetate in the cytosol. (R,R)-tartrate hydro-lyase (oxaloacetate-forming) (EC 4.2.1.32), encoded by ABB13917.1 or ABB15244.1 or ABB14090.1 or ABB15665.1.
- Glycolate + O2 -> Glyoxalate + H2O2 in the cytosol. Glycolate:oxygen 2-oxidoreductase (EC 1.1.3.15), encoded by ABB13653.1 and ABB13749.1.
- NAD + Formate -> NADH + CO2 in the cytosol. Formate:NAD+ oxidoreductase (EC 1.17.1.9, 1.2.1.2), encoded by ABB13651.1 or ABB15661.1 or ABB15410.1 or ABB14406.1.